A KEGG organism pathway
Organism: Halorubrum ruber (Prokaryotes > Archaea > Methanobacteriota > Halorubrum) (part 5 of 5)
Projected from a reference pathway through KEGG orthologs, so not all of it need apply to this organism.

[Further reactions]
* (S)-5-Amino-3-oxohexanoic acid <=> L-3-Aminobutyryl-CoA. (S)-5-Amino-3-oxohexanoic acid + Acetyl-CoA <=> L-3-Aminobutyryl-CoA + Acetoacetate (R10564, EC 2.3.1.247). Catalysed by 3-keto-5-aminohexanoate cleavage enzyme: J7656_02505.
* L-Serine <=> 5,10-Methylenetetrahydromethanopterin. L-Serine + 5,6,7,8-Tetrahydromethanopterin <=> 5,10-Methylenetetrahydromethanopterin + Glycine + H2O (R09099, EC 2.1.2.1). Catalysed by glycine hydroxymethyltransferase: J7656_03885.
* Heme <=> Heme O. Heme + H2O + trans,trans-Farnesyl diphosphate <=> Heme O + Diphosphate (R07411, EC 2.5.1.141). Catalysed by heme o synthase: J7656_03600.
* Heme O <=> Heme A. Heme O + H2O + 2 Acceptor <=> Heme A + 2 Reduced acceptor (R07412, EC 1.17.99.9). Catalysed by heme a synthase: J7656_06150.
* Hydroxyproline <=> L-1-Pyrroline-3-hydroxy-5-carboxylate. Hydroxyproline + NAD+ <=> L-1-Pyrroline-3-hydroxy-5-carboxylate + NADH + H+ (R03291, EC 1.5.1.2). Catalysed by pyrroline-5-carboxylate reductase: proC.
* Hydroxyproline <=> L-1-Pyrroline-3-hydroxy-5-carboxylate. Hydroxyproline + NADP+ <=> L-1-Pyrroline-3-hydroxy-5-carboxylate + NADPH + H+ (R03293, EC 1.5.1.2). Catalysed by pyrroline-5-carboxylate reductase: proC.
* alpha-D-Ribose 1-phosphate <=> D-Ribose 5-phosphate (R01057, EC 5.4.2.2, 5.4.2.7). Catalysed by phosphomannomutase / phosphoglucomutase: glmM; phosphopentomutase: J7656_09215.
* UMP <=> Uridine. UMP + H2O <=> Uridine + Orthophosphate (R00963, EC 3.1.3.5). Catalysed by 5'/3'-nucleotidase: surE; 5'-nucleotidase / UDP-sugar diphosphatase: J7656_07925.
* UMP <=> Uracil. UMP + Diphosphate <=> Uracil + 5-Phospho-alpha-D-ribose 1-diphosphate (R00966, EC 2.4.2.9). Catalysed by uracil phosphoribosyltransferase: upp (J7656_01480).
* UMP <=> Uridine. UTP + Uridine <=> UDP + UMP (R00967). Catalysed by uridine kinase: udk.
* UMP <=> Uridine. GTP + Uridine <=> GDP + UMP (R00968, EC 2.7.1.48). Catalysed by uridine kinase: udk.
* UMP <=> Uridine. ITP + Uridine <=> IDP + UMP (R00970). Catalysed by uridine kinase: udk.
* UMP <=> Uridine. dGTP + Uridine <=> dGDP + UMP (R01880). Catalysed by uridine kinase: udk.
* UMP <=> Uridine. dTTP + Uridine <=> dTDP + UMP (R02097). Catalysed by uridine kinase: udk.
* UMP <=> Uridine. dCTP + Uridine <=> dCDP + UMP (R02327). Catalysed by uridine kinase: udk.
* UMP <=> Uridine. dUTP + Uridine <=> dUDP + UMP (R02332). Catalysed by uridine kinase: udk.
* Riboflavin <=> FMN. CTP + Riboflavin <=> CDP + FMN (R08574, EC 2.7.1.161). Catalysed by riboflavin kinase, archaea type: J7656_00085.
* Thiamin diphosphate <=> Thiamin triphosphate. Thiamin diphosphate + ADP <=> Thiamin triphosphate + AMP (R11319, EC 2.7.4.3). Catalysed by adenylate kinase: J7656_03935, J7656_07200.
* Inositol 1-phosphate <=> myo-Inositol. Inositol 1-phosphate + H2O <=> myo-Inositol + Orthophosphate (R01185, EC 3.1.3.25). Catalysed by myo-inositol-1(or 4)-monophosphatase: J7656_03450.
* Links Ubiquinol and Ubiquinone. 2 Ubiquinol + Oxygen + 4 H+ <=> 2 Ubiquinone + 2 H2O + 4 H+ (R11325, EC 7.1.1.7). Catalysed by cytochrome bd ubiquinol oxidase subunit I: J7656_13115; cytochrome bd ubiquinol oxidase subunit II: J7656_13120.
* Sucrose <=> D-Glucose + D-Fructose. Sucrose + H2O <=> D-Fructose + D-Glucose (R00801, EC 3.2.1.26). Catalysed by beta-fructofuranosidase: J7656_06795.
* D-Glucose <=> Sucrose. D-Glucose + Levan <=> Sucrose + Levan (R05140, EC 2.4.1.10). Catalysed by levansucrase: J7656_06790.
* Cellobiose <=> D-Glucose. Cellobiose + H2O <=> 2 D-Glucose (R00306, EC 3.2.1.21). Catalysed by beta-glucosidase: J7656_10425.
* Cellodextrin <=> Cellobiose. Cellodextrin + (n-2) H2O <=> (n-2) D-Glucose + Cellobiose (R02887, EC 3.2.1.21). Catalysed by beta-glucosidase: J7656_10425.
* beta-D-Glucoside <=> D-Glucose. beta-D-Glucoside + H2O <=> D-Glucose + ROH (R03527, EC 3.2.1.21). Catalysed by beta-glucosidase: J7656_10425.
* D-Glucuronolactone <=> D-Glucarate. D-Glucuronolactone + NAD+ + 2 H2O <=> D-Glucarate + NADH + H+ (R02957, EC 1.2.1.3). Catalysed by aldehyde dehydrogenase (NAD+): J7656_10395, J7656_10480.
* Adenosyl cobyrinate hexaamide <=> Adenosyl cobinamide. Adenosyl cobyrinate hexaamide + (R)-1-Aminopropan-2-ol <=> Adenosyl cobinamide + H2O (R05226, EC 3.5.1.90). Catalysed by adenosylcobinamide hydrolase: J7656_13950.
* Indole-3-acetaldehyde <=> Indole-3-acetate. Indole-3-acetaldehyde + NAD+ + H2O <=> Indole-3-acetate + NADH + H+ (R02678, EC 1.2.1.3). Catalysed by aldehyde dehydrogenase (NAD+): J7656_10395, J7656_10480.
* (Indol-3-yl)acetamide <=> Indole-3-acetate. (Indol-3-yl)acetamide + H2O <=> Indole-3-acetate + Ammonia (R03096, EC 3.5.1.4). Catalysed by amidase: J7656_04470.
* L-Formylkynurenine <=> Formylanthranilate. L-Formylkynurenine + H2O <=> Formylanthranilate + L-Alanine (R03936, EC 3.7.1.3). Catalysed by kynureninase: kynU.
* Anthranilate <=> L-Kynurenine. L-Kynurenine + H2O <=> Anthranilate + L-Alanine (R00987, EC 3.7.1.3). Catalysed by kynureninase: kynU.
* 3-Hydroxyanthranilate <=> Cinnavalininate. 2 3-Hydroxyanthranilate + 4 Oxygen <=> Cinnavalininate + 2 Superoxide + 2 Hydrogen peroxide + 2 H+ (R02670, EC 1.11.1.21). Catalysed by catalase-peroxidase: katG.
* Nicotinate D-ribonucleotide <=> Nicotinate. Nicotinate D-ribonucleotide + Diphosphate + ADP + Orthophosphate <=> Nicotinate + 5-Phospho-alpha-D-ribose 1-diphosphate + ATP + H2O + H+ (R01724, EC 6.3.4.21). Catalysed by nicotinate phosphoribosyltransferase: J7656_02710.
* Nicotinate D-ribonucleotide <=> Nicotinate D-ribonucleoside. Nicotinate D-ribonucleotide + H2O <=> Nicotinate D-ribonucleoside + Orthophosphate (R03346, EC 3.1.3.5). Catalysed by 5'/3'-nucleotidase: surE; 5'-nucleotidase / UDP-sugar diphosphatase: J7656_07925.
* NAD+ <=> NADP+. ATP + NAD+ <=> ADP + NADP+ (R00104, EC 2.7.1.23). Catalysed by NAD+ kinase: J7656_07390, J7656_12065.
* dGDP <=> dGTP. dGTP + Pyruvate <=> dGDP + Phosphoenolpyruvate (R01858, EC 2.7.1.40). Catalysed by pyruvate kinase: pyk.
* dCDP <=> dCMP. ATP + dCMP <=> ADP + dCDP (R01665, EC 2.7.4.25). Catalysed by CMP/dCMP kinase: J7656_06080, J7656_08750.
* L-Alanine <=> Pyruvate. L-Alanine + NAD+ + H2O <=> Pyruvate + Ammonia + NADH + H+ (R00396, EC 1.4.1.1). Catalysed by alanine dehydrogenase: J7656_14060.
* 2,3-Dihydroxytoluene <=> 2-Hydroxy-6-keto-2,4-heptadienoate. 2,3-Dihydroxytoluene + Oxygen <=> 2-Hydroxy-6-keto-2,4-heptadienoate (R04089, EC 1.13.11.2). Catalysed by catechol 2,3-dioxygenase: J7656_13500.
* Formate <=> CO2. Formate + Coenzyme F420 <=> CO2 + Reduced coenzyme F420 (R10797, EC 1.17.98.3). Catalysed by formate dehydrogenase (coenzyme F420) alpha subunit: fdhF.
* 4-Guanidinobutanamide <=> 4-Guanidinobutanoate. 4-Guanidinobutanamide + H2O <=> 4-Guanidinobutanoate + Ammonia (R03180, EC 3.5.1.4). Catalysed by amidase: J7656_04470.
* Indole <=> L-Tryptophan. L-Serine + Indole <=> L-Tryptophan + H2O (R00674, EC 4.2.1.20). Catalysed by tryptophan synthase alpha chain: J7656_08770.
* D-Glucono-1,5-lactone <=> D-Glucose. D-Glucose + Quinone <=> D-Glucono-1,5-lactone + Hydroquinone (R00305, EC 1.1.5.9). Catalysed by glucose dehydrogenase: J7656_00400.
* O-Phospho-L-serine <=> L-Cysteine. O-Phospho-L-serine + Hydrogen sulfide <=> L-Cysteine + Orthophosphate (R07274, EC 2.5.1.47). Catalysed by cysteine synthase: J7656_08160.
* Thymidine <=> dTMP. ATP + Thymidine <=> ADP + dTMP (R01567, EC 2.7.1.21). Catalysed by thymidine kinase: J7656_06995.
* Thymidine <=> dTMP. dTMP + H2O <=> Thymidine + Orthophosphate (R01569, EC 3.1.3.5). Catalysed by 5'/3'-nucleotidase: surE; 5'-nucleotidase / UDP-sugar diphosphatase: J7656_07925.
* 3-Oxopimeloyl-CoA <=> Glutaryl-CoA. 3-Oxopimeloyl-CoA + CoA <=> Glutaryl-CoA + Acetyl-CoA (R05586, EC 2.3.1.16). Catalysed by acetyl-CoA acyltransferase: J7656_06680.
* Biotin <=> Biotinyl-5'-AMP. ATP + Biotin <=> Diphosphate + Biotinyl-5'-AMP (R01074, EC 6.3.4.15). Catalysed by BirA family transcriptional regulator, biotin operon repressor / biotin---[acetyl-CoA-carboxylase] ligase: J7656_07795.
* Biotinyl-5'-AMP <=> Holo-[carboxylase]. Biotinyl-5'-AMP + Apo-[carboxylase] <=> AMP + Holo-[carboxylase] (R05145, EC 6.3.4.15). Catalysed by BirA family transcriptional regulator, biotin operon repressor / biotin---[acetyl-CoA-carboxylase] ligase: J7656_07795.
* HCO3- <=> CO2. HCO3- + H+ <=> CO2 + H2O (R10092, EC 4.2.1.1). Catalysed by carbonic anhydrase: J7656_00985, J7656_05735.
* ADP-glucose <=> alpha-Maltose 1-phosphate. ADP-glucose + D-Glucose 1-phosphate <=> ADP + alpha-Maltose 1-phosphate (R11530, EC 2.4.1.342). Catalysed by alpha-maltose-1-phosphate synthase: J7656_12605.
* Starch <=> alpha-D-Glucose. Starch + H2O <=> D-Glucose + Starch (R01790, EC 3.2.1.3). Catalysed by glucoamylase: J7656_13085; glucan 1,4-alpha-glucosidase: J7656_01065.
* Maltose <=> D-Glucose. Amylose + n D-Glucose <=> n Maltose (R05196, EC 2.4.1.25). Catalysed by 4-alpha-glucanotransferase: malQ.
* S-Adenosyl-L-homocysteine <=> S-Inosyl-L-homocysteine. S-Adenosyl-L-homocysteine + H2O <=> S-Inosyl-L-homocysteine + Ammonia (R00193, EC 3.5.4.28). Catalysed by 5-methylthioadenosine/S-adenosylhomocysteine deaminase: J7656_00925, J7656_04340.
* 4a-Hydroxytetrahydrobiopterin <=> Dihydrobiopterin. 4a-Hydroxytetrahydrobiopterin <=> Dihydrobiopterin + H2O (R04734, EC 4.2.1.96). Catalysed by 4a-hydroxytetrahydrobiopterin dehydratase: J7656_10920.
* Tetrahydrobiopterin <=> 7,8-Dihydrobiopterin. Tetrahydrobiopterin + NADP+ <=> 7,8-Dihydrobiopterin + NADPH + H+ (R11765, EC 1.5.1.3). Catalysed by dihydrofolate reductase: J7656_05470, J7656_14065.
* Naringenin <=> Naringenin 7-O-beta-D-glucoside. Naringenin 7-O-beta-D-glucoside + H2O <=> Naringenin + beta-D-Glucose (R13081, EC 3.2.1.21). Catalysed by beta-glucosidase: J7656_10425.
* (S)-4-Hydroxymandelonitrile <=> Dhurrin. Dhurrin + H2O <=> (S)-4-Hydroxymandelonitrile + beta-D-Glucose (R10035, EC 3.2.1.21). Catalysed by beta-glucosidase: J7656_10425.
* Reduced FMN <=> Prenylated FMNH2. Dimethylallyl phosphate + Reduced FMN <=> Prenylated FMNH2 + Orthophosphate (R11225, EC 2.5.1.129). Catalysed by flavin prenyltransferase: J7656_11280.
* Formaldehyde <=> Formate. Formaldehyde + NAD+ + H2O <=> Formate + NADH + H+ (R00604, EC 1.2.1.46). Catalysed by glutathione-independent formaldehyde dehydrogenase: J7656_05940.
* Molybdoenzyme molybdenum cofactor <=> Guanylyl molybdenum cofactor. Molybdoenzyme molybdenum cofactor + GTP <=> Guanylyl molybdenum cofactor + Diphosphate (R11581, EC 2.7.7.77). Catalysed by molybdenum cofactor guanylyltransferase: J7656_04405.
* Propanoate <=> Propanoyl-CoA. ATP + Propanoate + CoA <=> ADP + Orthophosphate + Propanoyl-CoA (R00920, EC 6.2.1.13). Catalysed by acetate---CoA ligase (ADP-forming): J7656_14250.
* Propanoate <=> Propanoyl-CoA. ATP + Propanoate + CoA <=> AMP + Diphosphate + Propanoyl-CoA (R00925, EC 6.2.1.1). Catalysed by acetyl-CoA synthetase: J7656_08355, acs.
* myo-Inositol 4-phosphate <=> myo-Inositol. myo-Inositol 4-phosphate + H2O <=> myo-Inositol + Orthophosphate (R01186, EC 3.1.3.25). Catalysed by myo-inositol-1(or 4)-monophosphatase: J7656_03450.
* Glycerone <=> Glycerone phosphate. Phosphoenolpyruvate + Glycerone <=> Pyruvate + Glycerone phosphate (R01012, EC 2.7.1.121). Catalysed by phosphoenolpyruvate---glycerone phosphotransferase subunit DhaK: dhaK (J7656_07835); phosphoenolpyruvate---glycerone phosphotransferase subunit DhaL: dhaL (J7656_07830); phosphoenolpyruvate---glycerone phosphotransferase subunit DhaM: J7656_07825.
* 4-Aminobutyraldehyde <=> 4-Aminobutanoate. 4-Aminobutyraldehyde + NADP+ + H2O <=> 4-Aminobutanoate + NADPH + H+ (R01986, EC 1.2.1.3). Catalysed by aldehyde dehydrogenase (NAD+): J7656_10395, J7656_10480.
* 4-Aminobutyraldehyde <=> 4-Aminobutanoate. 4-Aminobutyraldehyde + NAD+ + H2O <=> 4-Aminobutanoate + NADH + H+ (R02549, EC 1.2.1.3). Catalysed by aldehyde dehydrogenase (NAD+): J7656_10395, J7656_10480.
* 3,4-Dihydroxymandelaldehyde <=> 3,4-Dihydroxyphenylethyleneglycol. 3,4-Dihydroxyphenylethyleneglycol + NAD+ <=> 3,4-Dihydroxymandelaldehyde + NADH + H+ (R04880, EC 1.1.1.1). Catalysed by alcohol dehydrogenase, propanol-preferring: J7656_06125.
* Creatinine <=> Creatine. Creatinine + H2O <=> Creatine (R01884, EC 3.5.2.10). Catalysed by creatinine amidohydrolase: J7656_00560, J7656_07990, J7656_13615.
* N-Methylhydantoin <=> N-Carbamoylsarcosine. ATP + N-Methylhydantoin + 2 H2O <=> ADP + Orthophosphate + N-Carbamoylsarcosine (R03187, EC 3.5.2.14). Catalysed by N-methylhydantoinase A: J7656_08450.
* Raffinose <=> Melibiose. Raffinose + H2O <=> Melibiose + D-Fructose (R02410, EC 3.2.1.26). Catalysed by beta-fructofuranosidase: J7656_06795.
* Stachyose <=> D-Gal alpha 1->6D-Gal alpha 1->6D-Glucose. Stachyose + H2O <=> D-Gal alpha 1->6D-Gal alpha 1->6D-Glucose + D-Fructose (R03635, EC 3.2.1.26). Catalysed by beta-fructofuranosidase: J7656_06795.
* sn-Glycerol 3-phosphate <=> Glycerol. ATP + Glycerol <=> ADP + sn-Glycerol 3-phosphate (R00847, EC 2.7.1.30). Catalysed by glycerol kinase: glpK (J7656_10700).
* sn-Glycerol 3-phosphate <=> Glycerone phosphate. sn-Glycerol 3-phosphate + FAD <=> Glycerone phosphate + FADH2 (R00848, EC 1.1.5.3). Catalysed by glycerol-3-phosphate dehydrogenase: J7656_06895, glpA (J7656_10695); glycerol-3-phosphate dehydrogenase subunit B: glpB (J7656_10690); glycerol-3-phosphate dehydrogenase subunit C: J7656_10685.
* 1,2-Diacyl-3-alpha-D-glucosyl-sn-glycerol <=> alpha-Kojibiosyldiacylglycerol. UDP-glucose + 1,2-Diacyl-3-alpha-D-glucosyl-sn-glycerol <=> UDP + alpha-Kojibiosyldiacylglycerol (R05164, EC 2.4.1.208). Catalysed by 1,2-diacylglycerol-3-alpha-glucose alpha-1,2-glucosyltransferase: J7656_08640.
* 4-Deoxy-L-threo-hex-4-enopyranuronate <=> 5-Dehydro-4-deoxy-D-glucuronate (R13196, EC 4.2.99.25). Catalysed by unsaturated pyranuronate lyase: J7656_03870.
* CDP-diacylglycerol <=> Phosphatidylglycerophosphate. CDP-diacylglycerol + sn-Glycerol 3-phosphate <=> CMP + Phosphatidylglycerophosphate (R01801, EC 2.7.8.5). Catalysed by CDP-diacylglycerol---glycerol-3-phosphate 3-phosphatidyltransferase: J7656_13435.
* D-Glucose 6-phosphate <=> D-Glucose. ATP + D-Glucose <=> ADP + D-Glucose 6-phosphate (R00299, EC 2.7.1.2). Catalysed by glucokinase: J7656_01045.
* D-Glucose 6-phosphate <=> D-Fructose 6-phosphate (R00771, EC 5.3.1.9). Catalysed by glucose-6-phosphate isomerase: J7656_05590.
* L-Asparagine <=> L-Aspartate. L-Asparagine + H2O <=> L-Aspartate + Ammonia (R00485, EC 3.5.1.1). Catalysed by L-asparaginase: J7656_03760; L-asparaginase / beta-aspartyl-peptidase: J7656_03320.
* L-Asparagine <=> L-Aspartate. ATP + L-Aspartate + L-Glutamine + H2O <=> AMP + Diphosphate + L-Asparagine + L-Glutamate (R00578, EC 6.3.5.4). Catalysed by asparagine synthase (glutamine-hydrolysing): J7656_12655.
* ITP <=> IDP. ITP + H2O <=> IDP + Orthophosphate (R00719, EC 3.6.1.73). Catalysed by inosine/xanthosine triphosphatase: J7656_12730.
* ITP <=> IMP. ITP + H2O <=> IMP + Diphosphate (R00720, EC 3.6.1.66). Catalysed by XTP/dITP diphosphohydrolase: J7656_04015.
* ITP <=> IDP. ATP + IDP <=> ADP + ITP (R00722, EC 2.7.4.6). Catalysed by nucleoside-diphosphate kinase: ndk.
* Ethanol <=> Acetaldehyde. Ethanol + NAD+ <=> Acetaldehyde + NADH + H+ (R00754, EC 1.1.1.1). Catalysed by alcohol dehydrogenase, propanol-preferring: J7656_06125.
* ADP-ribose <=> D-Ribose 5-phosphate. ADP-ribose + H2O <=> AMP + D-Ribose 5-phosphate (R01054, EC 3.6.1.13, 3.6.1.-). Catalysed by ADP-ribose diphosphatase: J7656_00620, J7656_02810.
* O-Acetyl-L-homoserine <=> L-Homocysteine. O-Acetyl-L-homoserine + Hydrogen sulfide <=> L-Homocysteine + Acetate (R01287, EC 2.5.1.49). Catalysed by O-acetylhomoserine (thiol)-lyase: J7656_01960, J7656_02565.
* D-Xylose <=> D-Xylonolactone. D-Xylose + NAD+ <=> D-Xylonolactone + NADH + H+ (R01429, EC 1.1.1.121, 1.1.1.175). Catalysed by D-xylose 1-dehydrogenase (NADP+, D-xylono-1,5-lactone-forming): J7656_02175.
* D-Xylose <=> D-Xylonolactone. D-Xylose + NADP+ <=> D-Xylonolactone + NADPH + H+ (R01430, EC 1.1.1.179). Catalysed by D-xylose 1-dehydrogenase (NADP+, D-xylono-1,5-lactone-forming): J7656_02175.
* D-Xylose <=> D-Xylono-1,4-lactone. D-Xylose + NADP+ <=> D-Xylono-1,4-lactone + NADPH + H+ (R12643, EC 1.1.1.424). Catalysed by D-xylose 1-dehydrogenase (NADP+, D-xylono-1,4-lactone-forming): J7656_02875.
* Cob(I)alamin <=> Cobamide coenzyme. ATP + Cob(I)alamin <=> Triphosphate + Cobamide coenzyme (R01492, EC 2.5.1.17). Catalysed by cob(I)alamin adenosyltransferase: J7656_05790; cob(I)alamin adenosyltransferase: J7656_13955.
* Deoxycytidine <=> dCMP. dCMP + H2O <=> Deoxycytidine + Orthophosphate (R01664, EC 3.1.3.5). Catalysed by 5'/3'-nucleotidase: surE; 5'-nucleotidase / UDP-sugar diphosphatase: J7656_07925.
* Pyridoxal <=> Pyridoxine. Pyridoxine + NADP+ <=> Pyridoxal + NADPH + H+ (R01708, EC 1.1.1.65). Catalysed by pyridoxine 4-dehydrogenase: J7656_08940.
* (R)-S-Lactoylglutathione <=> (R)-Lactate. (R)-S-Lactoylglutathione + H2O <=> Glutathione + (R)-Lactate (R01736, EC 3.1.2.6). Catalysed by hydroxyacylglutathione hydrolase: J7656_14720.
* O-Acetyl-L-homoserine <=> L-Homoserine. Acetyl-CoA + L-Homoserine <=> CoA + O-Acetyl-L-homoserine (R01776, EC 2.3.1.31). Catalysed by homoserine O-acetyltransferase/O-succinyltransferase: metX.
* O-Acetyl-L-homoserine <=> L-Homocysteine. O-Acetyl-L-homoserine + Thiosulfate + Thioredoxin + H+ <=> L-Homocysteine + Sulfite + Thioredoxin disulfide + Acetate (R02026). Catalysed by O-acetylhomoserine (thiol)-lyase: J7656_01960, J7656_02565.
* Imidazole-4-acetaldehyde <=> Imidazole-4-acetate. Imidazole-4-acetaldehyde + NAD+ + H2O <=> Imidazole-4-acetate + NADH + H+ (R04065, EC 1.2.1.3). Catalysed by aldehyde dehydrogenase (NAD+): J7656_10395, J7656_10480.
* Nicotinamide-beta-riboside <=> Nicotinamide D-ribonucleotide. Nicotinamide D-ribonucleotide + H2O <=> Nicotinamide-beta-riboside + Orthophosphate (R02323, EC 3.1.3.5). Catalysed by 5'/3'-nucleotidase: surE; 5'-nucleotidase / UDP-sugar diphosphatase: J7656_07925.
* Nicotinamide D-ribonucleotide <=> NAD+. ATP + Nicotinamide D-ribonucleotide <=> Diphosphate + NAD+ (R00137, EC 2.7.7.1). Catalysed by nicotinamide-nucleotide adenylyltransferase: J7656_11325.
* Nicotinamide D-ribonucleotide <=> Nicotinate D-ribonucleotide. Nicotinamide D-ribonucleotide + H2O <=> Nicotinate D-ribonucleotide + Ammonia (R02322, EC 3.5.1.42). Catalysed by nicotinamide-nucleotide amidase: J7656_07020.
* Deoxycytidine <=> Deoxyuridine. Deoxycytidine + H2O <=> Deoxyuridine + Ammonia (R02485, EC 3.5.4.5). Catalysed by cytidine deaminase: cdd.
* Deoxyuridine <=> dUMP. ATP + Deoxyuridine <=> ADP + dUMP (R02099, EC 2.7.1.21). Catalysed by thymidine kinase: J7656_06995.
* Deoxyuridine <=> dUMP. dUMP + H2O <=> Deoxyuridine + Orthophosphate (R02102, EC 3.1.3.5). Catalysed by 5'/3'-nucleotidase: surE; 5'-nucleotidase / UDP-sugar diphosphatase: J7656_07925.
* Deoxyuridine <=> Uracil. Deoxyuridine + Orthophosphate <=> Uracil + 2-Deoxy-D-ribose 1-phosphate (R02484, EC 2.4.2.3). Catalysed by uridine phosphorylase: J7656_12500.
* (R)-S-Lactoylglutathione <=> Methylglyoxal. (R)-S-Lactoylglutathione <=> Glutathione + Methylglyoxal (R02530, EC 4.4.1.5). Catalysed by lactoylglutathione lyase: J7656_09120, J7656_14540.
* beta-D-Fructose 6-phosphate <=> alpha-D-Glucose 6-phosphate. alpha-D-Glucose 6-phosphate <=> beta-D-Fructose 6-phosphate (R02740, EC 5.3.1.9). Catalysed by glucose-6-phosphate isomerase: J7656_05590.
* 2-Deoxy-D-ribose 1-phosphate <=> 2-Deoxy-D-ribose 5-phosphate (R02749, EC 5.4.2.7). Catalysed by phosphopentomutase: J7656_09215.
* 2-Deoxy-D-ribose 5-phosphate <=> D-Glyceraldehyde 3-phosphate. 2-Deoxy-D-ribose 5-phosphate <=> D-Glyceraldehyde 3-phosphate + Acetaldehyde (R01066, EC 4.1.2.4). Catalysed by deoxyribose-phosphate aldolase: deoC (J7656_04000).
* 3-Oxoacyl-[acyl-carrier protein] <=> (3R)-3-Hydroxyacyl-[acyl-carrier protein]. (3R)-3-Hydroxyacyl-[acyl-carrier protein] + NADP+ <=> 3-Oxoacyl-[acyl-carrier protein] + NADPH + H+ (R02767, EC 1.1.1.100). Catalysed by 3-oxoacyl-[acyl-carrier protein] reductase: J7656_05070.
* XTP <=> Xanthosine 5'-phosphate. XTP + H2O <=> Xanthosine 5'-phosphate + Diphosphate (R02720, EC 3.6.1.66). Catalysed by XTP/dITP diphosphohydrolase: J7656_04015.
* 4-Trimethylammoniobutanal <=> 4-Trimethylammoniobutanoate. 4-Trimethylammoniobutanal + NAD+ + H2O <=> 4-Trimethylammoniobutanoate + NADH + H+ (R03283, EC 1.2.1.3). Catalysed by aldehyde dehydrogenase (NAD+): J7656_10395, J7656_10480.
* 3'-AMP <=> Adenosine. 3'-AMP + H2O <=> Adenosine + Orthophosphate (R01562, EC 3.1.3.6). Catalysed by 5'/3'-nucleotidase: surE.
* 3'-UMP <=> Uridine. 3'-UMP + H2O <=> Uridine + Orthophosphate (R01877, EC 3.1.3.6). Catalysed by 5'/3'-nucleotidase: surE.
* Carbamate <=> Carbamoyl phosphate. ATP + Carbamate <=> ADP + Carbamoyl phosphate (R01395, EC 6.3.5.5). Catalysed by carbamoyl-phosphate synthase large subunit: carB; carbamoyl-phosphate synthase small subunit: carA.
* L-Selenocysteine <=> L-Alanine + Hydrogen selenide. L-Selenocysteine + Reduced acceptor <=> Hydrogen selenide + L-Alanine + Acceptor (R03599, EC 4.4.1.16). Catalysed by cysteine desulfurase / selenocysteine lyase: J7656_03865, J7656_05605, J7656_09160.
* Glutaminyl-tRNA <=> L-Glutamyl-tRNA(Gln). Glutaminyl-tRNA + L-Glutamate + Orthophosphate + ADP <=> L-Glutamyl-tRNA(Gln) + L-Glutamine + ATP + H2O (R03905, EC 6.3.5.7). Catalysed by aspartyl-tRNA(Asn)/glutamyl-tRNA(Gln) amidotransferase subunit A: gatA (J7656_11145); aspartyl-tRNA(Asn)/glutamyl-tRNA(Gln) amidotransferase subunit B: gatB (J7656_14110); aspartyl-tRNA(Asn)/glutamyl-tRNA(Gln) amidotransferase subunit C: gatC (J7656_11150); glutamyl-tRNA(Gln) amidotransferase subunit E: gatE (J7656_07765); glutamyl-tRNA(Gln) amidotransferase subunit D: gatD (J7656_03515).
* 3'-CMP <=> Cytidine. 3'-CMP + H2O <=> Cytidine + Orthophosphate (R02370, EC 3.1.3.6). Catalysed by 5'/3'-nucleotidase: surE.
* 2-Methylbut-2-enoyl-CoA <=> (S)-2-Methylbutanoyl-CoA. (S)-2-Methylbutanoyl-CoA + Acceptor <=> 2-Methylbut-2-enoyl-CoA + Reduced acceptor (R03172, EC 1.3.8.7). Catalysed by acyl-CoA dehydrogenase: J7656_06625, J7656_07645.
* 5-Hydroxyindoleacetaldehyde <=> 5-Hydroxyindoleacetate. 5-Hydroxyindoleacetaldehyde + NAD+ + H2O <=> 5-Hydroxyindoleacetate + H+ + NADH (R04903, EC 1.2.1.3). Catalysed by aldehyde dehydrogenase (NAD+): J7656_10395, J7656_10480.
* Se-Methyl-L-selenocysteine <=> Methaneselenol. Se-Methyl-L-selenocysteine + H2O <=> Pyruvate + Ammonia + Methaneselenol (R09366, EC 4.4.1.1). Catalysed by cystathionine gamma-lyase: J7656_07445, J7656_10980.
* Selenohomocysteine <=> L-Selenomethionine. Selenohomocysteine + 5-Methyltetrahydropteroyltri-L-glutamate <=> L-Selenomethionine + Tetrahydropteroyltri-L-glutamate (R09365, EC 2.1.1.14). Catalysed by 5-methyltetrahydropteroyltriglutamate--homocysteine methyltransferase: J7656_03825, J7656_03830, J7656_10140.
* L-Selenomethionine <=> Methaneselenol. L-Selenomethionine + H2O <=> Methaneselenol + Ammonia + 2-Oxobutanoate (R04770, EC 4.4.1.1). Catalysed by cystathionine gamma-lyase: J7656_07445, J7656_10980.
* L-Selenomethionine <=> Selenomethionyl-tRNA(Met). ATP + L-Selenomethionine + tRNA(Met) <=> AMP + Diphosphate + Selenomethionyl-tRNA(Met) (R04773, EC 6.1.1.10). Catalysed by methionyl-tRNA synthetase: metG (J7656_12940).
* Guanosine 3'-phosphate <=> Guanosine. Guanosine 3'-phosphate + H2O <=> Guanosine + Orthophosphate (R02148, EC 3.1.3.6). Catalysed by 5'/3'-nucleotidase: surE.
* trans-3-Chloroacrylic acid <=> trans-3-Chloroallyl aldehyde. trans-3-Chloroallyl aldehyde + H2O <=> trans-3-Chloroacrylic acid + 2 H+ (R05237, EC 1.2.1.3). Catalysed by aldehyde dehydrogenase (NAD+): J7656_10395, J7656_10480.
* trans-3-Chloroallyl aldehyde <=> trans-3-Chloro-2-propene-1-ol. trans-3-Chloro-2-propene-1-ol + NAD+ <=> trans-3-Chloroallyl aldehyde + NADH + H+ (R05233, EC 1.1.1.1). Catalysed by alcohol dehydrogenase, propanol-preferring: J7656_06125.
* cis-3-Chloroacrylic acid <=> cis-3-Chloroallyl aldehyde. cis-3-Chloroallyl aldehyde + H2O <=> cis-3-Chloroacrylic acid + 2 H+ (R05238, EC 1.2.1.3). Catalysed by aldehyde dehydrogenase (NAD+): J7656_10395, J7656_10480.
* cis-3-Chloroallyl aldehyde <=> cis-3-Chloro-2-propene-1-ol. cis-3-Chloro-2-propene-1-ol + NAD+ <=> cis-3-Chloroallyl aldehyde + NADH + H+ (R05234, EC 1.1.1.1). Catalysed by alcohol dehydrogenase, propanol-preferring: J7656_06125.
* Chloroacetic acid <=> Chloroacetaldehyde. Chloroacetaldehyde + NAD+ + H2O <=> Chloroacetic acid + NADH + H+ (R05286, EC 1.2.1.3). Catalysed by aldehyde dehydrogenase (NAD+): J7656_10395, J7656_10480.
* Chloroacetic acid <=> Glycolate. Chloroacetic acid + H2O <=> Glycolate + Hydrochloric acid (R05287, EC 3.8.1.2). Catalysed by 2-haloacid dehalogenase: J7656_12255.
* 4-Chlorocatechol <=> 5-Chloro-2-hydroxymuconic semialdehyde. 4-Chlorocatechol + Oxygen <=> 5-Chloro-2-hydroxymuconic semialdehyde (R05406, EC 1.13.11.2). Catalysed by catechol 2,3-dioxygenase: J7656_13500.
* L-Allothreonine <=> Glycine. L-Allothreonine <=> Glycine + Acetaldehyde (R06171, EC 4.1.2.48). Catalysed by threonine aldolase: J7656_08805.
* (R)-Lipoate <=> Lipoyl-AMP. ATP + (R)-Lipoate <=> Diphosphate + Lipoyl-AMP (R07770, EC 6.3.1.20). Catalysed by lipoate---protein ligase: J7656_13130.
* Linamarin <=> Acetone cyanohydrin. Linamarin + H2O <=> Acetone cyanohydrin + beta-D-Glucose (R10040, EC 3.2.1.21). Catalysed by beta-glucosidase: J7656_10425.
* Propan-2-ol <=> Acetone. Propan-2-ol + NAD+ <=> Acetone + NADH + H+ (R10703, EC 1.1.1.-). Catalysed by NAD+-dependent secondary alcohol dehydrogenase Adh1: J7656_11645.
* (S)-2-Aminobutanoate <=> 2-Oxobutanoate. (S)-2-Aminobutanoate + 2-Oxoglutarate <=> 2-Oxobutanoate + L-Glutamate (R10991, EC 2.6.1.42). Catalysed by branched-chain amino acid aminotransferase: J7656_00095, J7656_13015.
* (R)-Lipoate <=> Enzyme N6-(lipoyl)lysine. ATP + (R)-Lipoate + [Lipoyl-carrier protein]-L-lysine <=> Protein N6-(lipoyl)lysine + AMP + Diphosphate (R11143, EC 6.3.1.20). Catalysed by lipoate---protein ligase: J7656_13130.
* (R)-Lipoate <=> Lipoylprotein. ATP + (R)-Lipoate + Glycine cleavage system H <=> Lipoylprotein + AMP + Diphosphate (R12433, EC 6.3.1.20). Catalysed by lipoate---protein ligase: J7656_13130.
* Dihydrolipoate <=> Dihydrolipoyl-AMP. ATP + Dihydrolipoate <=> Dihydrolipoyl-AMP + Diphosphate (R12434). Catalysed by lipoate---protein ligase: J7656_13130.
* Daidzin <=> Daidzein. Daidzin + H2O <=> Daidzein + beta-D-Glucose (R13051, EC 3.2.1.21). Catalysed by beta-glucosidase: J7656_10425.

[Other genes on the map]
* ahaH (J7656_14875): ATP synthase archaeal subunit H [K02107]
* J7656_14845: ATP synthase subunit A [K02117; EC 7.1.2.2, 7.2.2.1]
* J7656_14840: V-type ATP synthase subunit B [K02118]
* J7656_14855: V-type ATP synthase subunit C [K02119]
* J7656_14835: V-type ATP synthase subunit D [K02120]
* J7656_14860: V-type ATP synthase subunit E [K02121]
* J7656_14850: V-type ATP synthase subunit F [K02122]
* J7656_14870: V-type ATP synthase subunit I [K02123]
* J7656_14865: hypothetical protein [K02124]
* J7656_03635: b(o/a)3-type cytochrome-c oxidase subunit 1 [K02274; EC 7.1.1.9]
* coxB (J7656_10365): cytochrome c oxidase subunit II [K02275; EC 7.1.1.9]
* J7656_10400: cytochrome C oxidase subunit IV family protein [K02277; EC 7.1.1.9]
* J7656_12505: NAD(P)/FAD-dependent oxidoreductase [K03885; EC 1.6.5.9]
* J7656_10370: cbb3-type cytochrome c oxidase subunit I [K15408; EC 7.1.1.9]
* J7656_11005: glucose 1-dehydrogenase [K22969; EC 1.1.1.47]
* J7656_06855: TIGR00300 family protein [K28013; EC 4.3.1.12]

The pathway described above: Metabolic pathways - Halorubrum ruber
KEGG pathway hss01100

[Modules complete in this genome]
* Valine/isoleucine biosynthesis, pyruvate => valine / 2-oxobutanoate => isoleucine (M00019)
* C10-C20 isoprenoid biosynthesis, bacteria (M00364)
* C10-C20 isoprenoid biosynthesis, archaea (M00365)
* Histidine biosynthesis, PRPP => histidine (M00026)
* De novo purine biosynthesis, PRPP + glutamine => IMP (M00048)
* Adenine ribonucleotide biosynthesis, IMP => ADP,ATP (M00049)
* De novo pyrimidine biosynthesis, glutamine (+ PRPP) => UMP (M00051)
* Pyrimidine ribonucleotide biosynthesis, UMP => UDP/UTP,CDP/CTP (M00052)
* Deoxyribonucleotide biosynthesis, ADP/GDP/CDP/UDP => dATP/dGTP/dCTP/dUTP (M00053)
* beta-Oxidation, acyl-CoA synthesis (M00086)
* C1-unit interconversion, prokaryotes (M00140)
* Succinate dehydrogenase, prokaryotes (M00149)
* Citrate cycle, second carbon oxidation, 2-oxoglutarate => oxaloacetate (M00011)
* PRPP biosynthesis, ribose-5P => PRPP (M00005)
* Proline biosynthesis, glutamate => proline (M00015)
* F420 biosynthesis, archaea (M00378)
* Propanoyl-CoA metabolism, propanoyl-CoA => succinyl-CoA (M00741)
* Ornithine biosynthesis, mediated by LysW, glutamate => ornithine (M00763)
* Isoleucine biosynthesis, pyruvate => 2-oxobutanoate (M00535)
* Cytochrome c oxidase, prokaryotes (M00155)
* Galactonate degradation, De Ley-Doudoroff pathway, galactonate => glycerate-3P (M00552)
* Glycine cleavage system (M00621)
* Isoleucine biosynthesis, threonine => 2-oxobutanoate => isoleucine (M00570)
* V/A-type ATPase, prokaryotes (M00159)
* Leucine biosynthesis, 2-oxoisovalerate => 2-oxoisocaproate (M00432)
* CAM (Crassulacean acid metabolism), dark (M00168)
* Semi-phosphorylative Entner-Doudoroff pathway, gluconate => glycerate-3P (M00308)
* C5 isoprenoid biosynthesis, mevalonate pathway, archaea (M00849)
* Arginine biosynthesis, ornithine => arginine (M00844)
* Heme biosynthesis, archaea, siroheme => heme (M00847)
* Pyrimidine deoxyribonucleotide biosynthesis, UDP => dTTP (M00938)
* Pentose bisphosphate pathway (nucleoside degradation), archaea, nucleoside/NMP => 3-PGA/glycerone phosphate (M00968)
* UDP-GlcNAc biosynthesis, prokaryotes, Fru-6P => UDP-GlcNAc (M00909)
* Pyridoxal phosphate biosynthesis, R5P + glyceraldehyde-3P + glutamine => pyridoxal-P (M00916)
* Bacterioruberin biosynthesis, archaea, lycopene => bacterioruberin (M01041)

[Related pathways]
* Glycolysis / Gluconeogenesis; Citrate cycle (TCA cycle); Pentose phosphate pathway; Pentose and glucuronate interconversions; Fructose and mannose metabolism; Galactose metabolism; Ascorbate and aldarate metabolism; Fatty acid biosynthesis; Fatty acid degradation; Steroid biosynthesis; Ubiquinone and other terpenoid-quinone biosynthesis; Oxidative phosphorylation; Arginine biosynthesis; Purine metabolism; Pyrimidine metabolism; Alanine, aspartate and glutamate metabolism; Glycine, serine and threonine metabolism; Monobactam biosynthesis; Cysteine and methionine metabolism; Valine, leucine and isoleucine degradation; Valine, leucine and isoleucine biosynthesis; Lysine biosynthesis; Lysine degradation; Arginine and proline metabolism; Carbapenem biosynthesis; Histidine metabolism; Tyrosine metabolism; Phenylalanine metabolism; Chlorocyclohexane and chlorobenzene degradation; Benzoate degradation; Tryptophan metabolism; Phenylalanine, tyrosine and tryptophan biosynthesis; Novobiocin biosynthesis; beta-Alanine metabolism; Taurine and hypotaurine metabolism; Selenocompound metabolism; Cyanoamino acid metabolism; D-Amino acid metabolism; Glutathione metabolism; Starch and sucrose metabolism; Amino sugar and nucleotide sugar metabolism; Streptomycin biosynthesis; Exopolysaccharide biosynthesis; Teichoic acid biosynthesis; Glycerolipid metabolism; Inositol phosphate metabolism; Glycerophospholipid metabolism; alpha-Linolenic acid metabolism; Pyruvate metabolism; Xylene degradation; Polycyclic aromatic hydrocarbon degradation; Chloroalkane and chloroalkene degradation; Naphthalene degradation; Aminobenzoate degradation; Glyoxylate and dicarboxylate metabolism; Propanoate metabolism; Styrene degradation; Butanoate metabolism; C5-Branched dibasic acid metabolism; One carbon pool by folate; Methane metabolism; Carbon fixation by Calvin cycle; Other carbon fixation pathways; Thiamine metabolism; Riboflavin metabolism; Vitamin B6 metabolism; Nicotinate and nicotinamide metabolism; Pantothenate and CoA biosynthesis; Biotin metabolism; Lipoic acid metabolism; Folate biosynthesis; Porphyrin metabolism; Terpenoid backbone biosynthesis; Carotenoid biosynthesis; Pinene, camphor and geraniol degradation; Sesquiterpenoid and triterpenoid biosynthesis; Nitrogen metabolism; Sulfur metabolism; Degradation of flavonoids; Biosynthesis of various plant secondary metabolites
